Sphingolipid metabolism in Salmonella enterica subsp enterica serovar Enteritidis str 648899 3 17
Subsystem of AGORA2 Salmonella enterica subsp enterica serovar Enteritidis str 648899 3 17, a genome-scale metabolic model of Salmonella enterica subsp enterica serovar Enteritidis str 648899 3 17, version 2.01. It holds 8 reactions and 7 genes.

1. N-Acetyl-D-galactosaminyl-(N-acetylneuraminyl)-D-galactosyl-D-glucosylceramide Hydrolase
   N-Acetyl-D-galactosaminyl-1,4-beta-N-acetylneuraminyl-2,3-alpha-D- galactosyl-1,4-beta-D-glucosylceramide + H2O <-> N-acetylneuraminate + GA2  (cytosol)
   Genes: SEEE9317_RS37095 or WP_000871548.1

2. (N-Acetylneuraminyl)-D-galactosyl-D-glucosylceramide hydrolase
   beta-D-Galactosyl-1,4-beta-D-glucosylceramide + N-acetylneuraminate <-> alpha-N-acetylneuraminosyl-(2->3)-beta-D-galactosyl-(1->4)-beta-D-glucosylceramide(1-) + H2O  (cytosol)
   Genes: WP_000871548.1 or SEEE9317_RS37095

3. Sialidase, Cytosol (Neu2)
   N-acetylneuraminosyl-D-galactosyl-N-acetyl-D-galactosaminyl-(N-acetylneuraminosyl)-D-galactosyl-D-glucosylceramide dianion + H2O -> N-acetylneuraminate + ganglioside GM1  (cytosol)
   Genes: WP_000871548.1 or SEEE9317_RS37095

4. Serine C-Palmitoyltransferase, EC 2.3.1.50
   H+ + Palmitoyl-CoA (n-C16:0CoA) + L-serine -> (2S)-1-hydroxy-3-oxooctadecan-2-aminium + CO2 + CoA  (cytosol)
   Genes: WP_000149710.1

5. S-Adenosyl-L-Methionine:Methylethanolamine Phosphate N-Methyltransferase, EC 2.1.1.103
   N-methylethanolaminium phosphate(1-) + S-Adenosyl-L-methionine <-> Phosphodimethylethanolamine + S-Adenosyl-L-homocysteine + 2 H+  (cytosol)
   Genes: WP_000138962.1

6. S-Adenosyl-L-Methionine:Phosphodimethylethanolamine N-Methyltransferase, EC 2.1.1.103
   Phosphodimethylethanolamine + S-Adenosyl-L-methionine <-> S-Adenosyl-L-homocysteine + choline phosphate(1-)  (cytosol)
   Genes: WP_000138962.1

7. Sphingomyelin Phosphodiesterase, EC 3.1.4.12
   H2O + sphingomyelin betaine -> choline phosphate(1-) + N-acylsphingosine + H+  (cytosol)
   Genes: WP_000589389.1 or SEEE9317_RS25190

8. Sphingomyelin Synthase (Homo Sapiens)
   N-acylsphingosine + Phosphatidylcholine -> diglyceride + sphingomyelin betaine  (cytosol)
   Genes: WP_000458887.1